EMBL GEMs Staphylococcus pettenkoferi FDAARGOS 288: Pentose phosphate pathway
Organism: Staphylococcus pettenkoferi FDAARGOS 288
8 reactions and 7 genes.
The model file names no subsystems; reactions are grouped by the subsystem or pathway that their identifiers have in BiGG, VMH, KEGG or MetaCyc, so a group may be only a fragment of its pathway.

1. Glucose 6-phosphate dehydrogenase, EC 1.1.1.49
   D-Glucose 6-phosphate + NADP+ ⇌ 6-phospho-D-glucono-1,5-lactone + H+ + NADPH  (cytosol)
   Genes: WP_040807091.1

2. 6-phosphogluconolactonase, EC 3.1.1.31
   6-phospho-D-glucono-1,5-lactone + H2O → 6-Phospho-D-gluconate + H+  (cytosol)
   Genes: WP_002472962.1

3. Phosphogluconate dehydrogenase, EC 1.1.1.44
   6-Phospho-D-gluconate + NADP+ → CO2 + NADPH + D-Ribulose 5-phosphate  (cytosol)
   Genes: WP_002473181.1

4. Ribulose 5-phosphate 3-epimerase, EC 5.1.3.1
   D-Ribulose 5-phosphate ⇌ D-Xylulose 5-phosphate  (cytosol)
   Genes: WP_002472120.1

5. Transketolase, EC 2.2.1.1
   Alpha-D-Ribose 5-phosphate + D-Xylulose 5-phosphate ⇌ Glyceraldehyde 3-phosphate + Sedoheptulose 7-phosphate  (cytosol)
   Genes: WP_002472053.1

6. Transaldolase, EC 2.2.1.2
   Glyceraldehyde 3-phosphate + Sedoheptulose 7-phosphate ⇌ D-Erythrose 4-phosphate + D-Fructose 6-phosphate  (cytosol)
   Genes: WP_002471548.1

7. Transketolase, EC 2.2.1.1
   D-Erythrose 4-phosphate + D-Xylulose 5-phosphate ⇌ D-Fructose 6-phosphate + Glyceraldehyde 3-phosphate  (cytosol)
   Genes: WP_002472053.1

8. Ribose-5-phosphate isomerase, EC 5.3.1.6
   Alpha-D-Ribose 5-phosphate ⇌ D-Ribulose 5-phosphate  (cytosol)
   Genes: WP_002471854.1

Genes: WP_040807091.1, WP_002473181.1, WP_002472962.1, WP_002472120.1, WP_002471854.1, WP_002471548.1, WP_002472053.1